One subsystem of Path2Models BMID000000141830, a genome-scale metabolic model of Rickettsia japonica (strain ATCC VR-1363 / YH): 25 reactions and 48 genes.
The model assigns no subsystems; reactions are grouped by the KEGG pathway of their KEGG reaction, so a group may be only a fragment of its pathway. Arrows are two-way because the pipeline did not curate directions.

reaction | equation | compartment | EC | gene rule | PMID
10-Formyltetrahydrofolate:L-methionyl-tRNA N-formyltransferase | (6S)-5,6,7,8-tetrahydrofolate + N-formylmethionyl-tRNA(fMet) <-> 10-formyltetrahydrofolate(2-) + Met-tRNA(Met) | intracellular | 2.1.2.9 | fmt [RJP_0217] | -
L-Methionine:tRNAMet ligase (AMP-forming) | H(+) + diphosphate(3-) + AMP + Met-tRNA(Met) <-> ATP + L-methionine zwitterion + tRNA(Met) | intracellular | 6.1.1.10 | metG [RJP_0788] or MetaCyc_GJUC_788_MONOMER | -
L-Cysteine:tRNA(Cys) ligase (AMP-forming) | H(+) + ATP + L-cysteine zwitterion + tRNA(Cys) <-> diphosphate(3-) + AMP + L-cysteinyl-tRNA(Cys) | intracellular | 6.1.1.16 | cysS [RJP_0086] or MetaCyc_GJUC_86_MONOMER | -
L-glutamate:tRNA(Glu) ligase (AMP-forming) | ATP + L-glutamate + tRNA(Glu) <-> diphosphate(3-) + AMP + L-glutamyl-tRNA(Glu) | intracellular | 6.1.1.17, 6.1.1.24 | gltX [RJP_0349] or gltX [RJP_0680] or MetaCyc_GJUC_349_MONOMER or MetaCyc_GJUC_680_MONOMER | -
Glu-tRNA(Gln):L-glutamine amido-ligase(ADP-forming) | H2O + ATP + L-glutamine zwitterion + L-glutamyl-tRNA(Glu) <-> 2 H(+) + ADP + L-glutamate + Gln-tRNA(Gln) + phosphate | intracellular | 6.3.5.7 | gatB [RJP_0155] or gatA [RJP_0156] or gatC [RJP_0157] or MetaCyc_GJUC_155_MONOMER or MetaCyc_GJUC_156_MONOMER or MetaCyc_GJUC_157_MONOMER | -
L-Glutamine:tRNA(Gln) ligase (AMP-forming) | H(+) + diphosphate(3-) + AMP + Gln-tRNA(Gln) <-> ATP + L-glutamine zwitterion + tRNA(Gln) | intracellular | 6.1.1.18 | - | -
Asp-tRNA(Asn):L-glutamine amido-ligase (ADP-forming) | H2O + ATP + L-glutamine zwitterion + L-aspartyl-tRNA(Asn) <-> 2 H(+) + ADP + L-glutamate + Asn-tRNA(Asn) + phosphate | intracellular | 6.3.5.6 | gatB [RJP_0155] or gatA [RJP_0156] or gatC [RJP_0157] | -
L-Asparagine:tRNA(Asn) ligase (AMP-forming) | H(+) + diphosphate(3-) + AMP + Asn-tRNA(Asn) <-> L-asparagine zwitterion + ATP + tRNA(Asn) | intracellular | 6.1.1.22 | - | -
L-Glutamate:tRNA(Gln) ligase (AMP-forming) | H(+) + ATP + tRNA(Gln) + L-glutamate <-> diphosphate(3-) + AMP + L-glutamyl-tRNA(Glu) | intracellular | 6.1.1.24 | MetaCyc_GJUC_680_MONOMER | -
L-Isoleucine:tRNA(Ile) ligase (AMP-forming) | H(+) + diphosphate(3-) + AMP + L-isoleucyl-tRNA(Ile) <-> L-isoleucine zwitterion + ATP + tRNA(Ile) | intracellular | 6.1.1.5 | ileS [RJP_0691] or MetaCyc_GJUC_691_MONOMER | -
L-Histidine:tRNA(His) ligase (AMP-forming) | H(+) + diphosphate(3-) + AMP + L-histidyl-tRNA(His) <-> L-histidine zwitterion + ATP + tRNA(His) | intracellular | 6.1.1.21 | hisS [RJP_0328] or MetaCyc_GJUC_328_MONOMER | -
L-Phenylalanine:tRNA(Ala) ligase (AMP-forming) | H(+) + diphosphate(3-) + AMP + L-phenylalanyl-tRNA(Phe) <-> ATP + tRNA(Phe) + L-phenylalanine | intracellular | 6.1.1.20 | pheS [RJP_0448] or pheT [RJP_0449] or MetaCyc_GJUC_448_MONOMER or MetaCyc_GJUC_449_MONOMER | -
L-Arginine:tRNA(Arg) ligase (AMP-forming) | 2 H(+) + diphosphate(3-) + AMP + Arg-tRNA(Arg) <-> ATP + L-argininium(1+) + tRNA(Arg) | intracellular | 6.1.1.19 | argS [RJP_0069] or MetaCyc_GJUC_69_MONOMER | -
glycine:tRNA(Gly) ligase (AMP-forming) | H(+) + diphosphate(3-) + AMP + glycyl-tRNA(Gly) <-> glycine + ATP + tRNA(Gly) | intracellular | 6.1.1.14 | glyS [RJP_0966] or RJP_RS06710 [RJP_0967] or MetaCyc_GJUC_966_MONOMER or MetaCyc_GJUC_967_MONOMER | -
L-Aspartate:tRNA(Asp) ligase (AMP-forming) | ATP + L-aspartate(1-) + tRNA(Asp) <-> diphosphate(3-) + AMP + L-aspartyl-tRNA(Asn) | intracellular | 6.1.1.12, 6.1.1.23 | aspS [RJP_0149] or MetaCyc_GJUC_149_MONOMER | -
L-Serine:tRNA(Ser) ligase (AMP-forming) | H(+) + diphosphate(3-) + AMP + L-seryl-tRNA(Ser) <-> ATP + L-serine + tRNA(Ser) | intracellular | 6.1.1.11 | serS [RJP_0896] or MetaCyc_GJUC_896_MONOMER | -
L-serine:tRNASec ligase (AMP-forming) | H(+) + ATP + L-serine + tRNA(Sec) <-> diphosphate(3-) + AMP + L-seryl-tRNA(Sec) | intracellular | 6.1.1.11 | serS [RJP_0896] or MetaCyc_GJUC_896_MONOMER | -
L-Valine:tRNAVal ligase (AMP-forming) | H(+) + diphosphate(3-) + AMP + L-valyl-tRNA(Val) <-> L-valine zwitterion + ATP + tRNA(Val) | intracellular | 6.1.1.9 | RJP_RS05470 [RJP_0793] or MetaCyc_GJUC_793_MONOMER | -
L-Alanine:tRNA(Ala) ligase (AMP-forming) | H(+) + diphosphate(3-) + AMP + Ala-tRNA(Ala) <-> ATP + L-alanine zwitterion + tRNA(Ala) | intracellular | 6.1.1.7 | alaS [RJP_0975] or MetaCyc_GJUC_975_MONOMER | -
L-Lysine:tRNALys ligase (AMP-forming) | H(+) + ATP + L-lysinium(1+) + MNXM95609 <-> diphosphate(3-) + AMP + L-lysyl-tRNA(Lys) | intracellular | 6.1.1.6 | RJP_RS02710 [RJP_0399] or MetaCyc_GJUC_399_MONOMER | -
L-Leucine:tRNA(Leu) ligase (AMP-forming) | H(+) + diphosphate(3-) + AMP + Leu-tRNA(Leu) <-> L-leucine zwitterion + ATP + tRNA(Leu) | intracellular | 6.1.1.4 | leuS [RJP_0452] or MetaCyc_GJUC_452_MONOMER | -
L-Threonine:tRNA(Thr) ligase (AMP-forming) | H(+) + diphosphate(3-) + AMP + L-threonyl-tRNA(Thr) <-> L-threonine zwitterion + ATP + tRNA(Thr) | intracellular | 6.1.1.3 | thrS [RJP_0235] or MetaCyc_GJUC_235_MONOMER | -
L-Tryptophan -tRNA(Trp) ligase (AMP-forming) | H(+) + diphosphate(3-) + AMP + L-tryptophyl-tRNA(Trp) <-> ATP + tRNA(Trp) + L-tryptophan zwitterion | intracellular | 6.1.1.2 | trpS [RJP_0565] or MetaCyc_GJUC_565_MONOMER | -
L-Tyrosine:tRNA(Tyr) ligase (AMP-forming) | H(+) + diphosphate(3-) + AMP + L-tyrosyl-tRNA(Tyr) <-> ATP + L-tyrosine zwitterion + tRNA(Tyr) | intracellular | 6.1.1.1 | tyrS [RJP_0613] or MetaCyc_GJUC_613_MONOMER | -
L-proline:tRNA(Pro) ligase (AMP-forming) | H(+) + diphosphate(3-) + AMP + L-prolyl-tRNA(Pro) <-> L-proline + ATP + tRNA(Pro) | intracellular | 6.1.1.15 | proS [RJP_0413] or MetaCyc_GJUC_413_MONOMER | -

Subsystem: Aminoacyl-tRNA biosynthesis